Gut microbiome atlas model msp_0261: Glycerolipid metabolism
Organism: [Bacteroides] sp. CAG:770 (metagenomic species pangenome msp_0261)
10 reactions.
The model file names no subsystems; reactions are grouped by the subsystem or pathway that their identifiers have in BiGG, VMH, KEGG or MetaCyc, so a group may be only a fragment of its pathway.

1. D-Glyceraldehyde:NAD+ oxidoreductase (rxn01286), EC 1.2.1.3
   H2O + NAD + D-Glyceraldehyde → NADH + 2 H+ + Glycerate  (cytosol)

2. Phosphatidylglycerol:membrane-derived-oligosaccharide-D-glucose (rxn06850), EC 2.7.8.20
   Phosphatidylglycerol + Diglucosyl-diacylglycerol ⇌ 1,2-Diacyl-sn-glycerol + Glycerophosphoglycoglycerolipid  (cytosol)

3. 1,2-Diacyl-sn-glycerol acylhydrolase (rxn06217), EC 3.1.1.3, 3.1.1.79
   H2O + 1,2-Diacyl-sn-glycerol → Carboxylic acid + H+ + Glyceride  (cytosol)

4. Glycerol-ester acylhydrolase (rxn00983), EC 3.1.1.23, 3.1.1.79
   H2O + Glyceride → Carboxylic acid + H+ + Glycerol  (cytosol)

5. ATP:glycerol 3-phosphotransferase (rxn00615), EC 2.7.1.30
   ATP + Glycerol → ADP + Glycerol-3-phosphate  (cytosol)

6. Glycerol-3-phosphate phosphohydrolase (rxn00610), EC 3.1.3.21
   H2O + Glycerol-3-phosphate → Phosphate + H+ + Glycerol  (cytosol)

7. acyl-CoA:sn-glycerol-3-phosphate 1-O-acyltransferase (rxn05901), EC 2.3.1.15
   Glycerol-3-phosphate + Acyl-CoA → CoA + 1-Acyl-sn-glycerol 3-phosphate  (cytosol)

8. 1-acylglycerol-3-phosphate O-acyltransferase (rxn06140), EC 2.3.1.51
   1-Acyl-sn-glycerol 3-phosphate + Acyl-CoA → CoA + 1,2-diacyl-sn-glycerol 3-phosphate  (cytosol)

9. UDP-sulfoquinovose:diacylglycerol alpha-D-sulfoquinovosyltransferase (rxn07172), EC 2.4.1.-
   UDP-6-sulfoquinovose + 1,2-Diacyl-sn-glycerol ⇌ UDP + SQDG  (cytosol)

10. Digalactosyl-diacylglycerol galactohydrolase (rxn11609), EC 3.2.1.22
   H2O + DGDG → Galactose + MGDG  (cytosol)